KBase model GCF_000012645.1: Glycerolipid metabolism
Organism: Prochlorococcus marinus str. MIT 9312
3 reactions and 2 genes.
The model file names no subsystems; reactions are grouped by the subsystem or pathway that their identifiers have in BiGG, VMH, KEGG or MetaCyc, so a group may be only a fragment of its pathway.

1. glycerol:NAD+ 2-oxidoreductase (rxn00762_c0), EC 1.1.1.6
   NAD + Glycerol ⇌ NADH + H+ + Glycerone  (cytosol)
   Genes: PMT9312_RS05655
   KEGG R01034

2. D-Glyceraldehyde:NAD+ oxidoreductase (rxn01286_c0), EC 1.2.1.3
   H2O + NAD + D-Glyceraldehyde → NADH + 2 H+ + Glycerate  (cytosol)
   Genes: PMT9312_RS01735
   KEGG R01752

3. ATP:glycerol 3-phosphotransferase (rxn00615_c0), EC 2.7.1.30
   ATP + Glycerol → ADP + H+ + Glycerol-3-phosphate  (cytosol)
   KEGG R00847

Genes: PMT9312_RS05655, PMT9312_RS01735